Pathway: Nitrogen cycle - Tritonibacter scottomollicae
KEGG pathway tsco01310
Organism: Tritonibacter scottomollicae (Prokaryotes > Bacteria > Alphaproteobacteria > Tritonibacter)
Derived from the reference map by orthology, which does not show that the pathway is active here.
Class: Pathway map

Denitrification, nitrate => nitrogen (module M00529, partly present):
Step 1: Nitrate => Nitrite. Reaction R00798. No gene is listed for this step.
Step 2: Nitrite => Nitric oxide. Nitric oxide + H2O + Ferricytochrome c <=> Nitrite + Ferrocytochrome c + H+ (R00783, EC 1.7.2.1). Catalysed by nitrite reductase (NO-forming): nirK (R1T40_18150). Alternatively: Nitric oxide + H2O + Oxidized azurin <=> Nitrite + Reduced azurin + H+ (R00785, EC 1.7.2.1). Catalysed by nitrite reductase (NO-forming): nirK.
Step 3: Nitric oxide => Nitrous oxide. 2 Nitric oxide + 2 Ferrocytochrome c + 2 H+ <=> Nitrous oxide + 2 Ferricytochrome c + H2O (R00294, EC 1.7.2.5). Catalysed by nitric oxide reductase subunit C: R1T40_18120; nitric oxide reductase subunit B: R1T40_18115.
Step 4: Nitrous oxide => Nitrogen. Reaction R02804. No gene is listed for this step.
